modelManoli (SBGlab/Plastic_degradation_FLYCOP_II): Transport
Organism: Pseudomonas putida KT2440
35 reactions and 40 genes.
The model file names no subsystems; reactions are grouped by the subsystem or pathway that their identifiers have in BiGG, VMH, KEGG or MetaCyc, so a group may be only a fragment of its pathway.

- 3_Oxoadipate [extracellular space] ⇌ 3_Oxoadipate [periplasm]. 3 oxoadipate transport e, no gene assigned.
- H [periplasm] + 3_Oxoadipate [periplasm] ⇌ H [cytosol] + 3_Oxoadipate [cytosol]. 3 oxoadipate MFS transporter, encoded by PP_1378.
- H [periplasm] + 3 4 Dihydroxybenzoate [periplasm] ⇌ H [cytosol] + 3 4 Dihydroxybenzoate [cytosol]. 3 4 dihidroxy benzoate reversible trasporter via proton symport, encoded by PP_1376.
- 2 Aminoethyl phosphonate [extracellular space] ⇌ 2 Aminoethyl phosphonate [periplasm]. 2 aminoethylphosphonate outer membrane transporter periplasm, no gene assigned.
- ATP [cytosol] + H2O [cytosol] + 2 Aminoethyl phosphonate [periplasm] → ADP [cytosol] + H [cytosol] + Phosphate [cytosol] + 2 Aminoethyl phosphonate [cytosol]. 2 aminoethylphosphonate ABC transport periplasm, encoded by (PP_0825 and PP_0824 and PP_0826 and PP_0827) or (PP_5135 and PP_5137 and PP_5136).
- H [periplasm] + arsenate [periplasm] → H [cytosol] + arsenate [cytosol]. arsenate ireversible transport via symport periplasm, encoded by PP_1373 or PP_4103.
- 2 Ferrocytochrome_c [cytosol] + Hydrogen_peroxide [periplasm] → 2 Ferricytochrome_c [cytosol] + 2 H2O [periplasm]. Cytochrome c peroxidase, encoded by PP_2943.
- Choline_sulfate [extracellular space] ⇌ Choline_sulfate [periplasm]. Choline sulfate transport difusion, no gene assigned.
- Carbon_monoxide [cytosol] ⇌ Carbon_monoxide [periplasm]. CO transporter via diffusion, encoded by PP_s0001.
- Carbon_monoxide [periplasm] ⇌ Carbon_monoxide [extracellular space]. CO transporter via diffusion, encoded by PP_s0001.
- Cu [periplasm] → Cu [cytosol]. copper transport in via permease no H, no gene assigned.
- Decanoate n C100 [extracellular space] → Decanoate n C100 [periplasm]. Decanoate transport via diffusion extracellular to periplasm, encoded by PP_1689.
- D_methionine [extracellular space] ⇌ D_methionine [periplasm]. D methionine transport via diffusion extracellular to periplasm, no gene assigned.
- ATP [cytosol] + H2O [cytosol] + D_methionine [periplasm] → ADP [cytosol] + H [cytosol] + Phosphate [cytosol] + D_methionine [cytosol]. D methionine transport via ABC system periplasm, encoded by (PP_0113 and PP_0114 and PP_0112) or (PP_0219 and PP_0220 and PP_0221).
- Ubiquinone_8 [cytosol] + periplasmic protein disulfide isomerase I reduced [periplasm] → Ubiquinol_8 [cytosol] + periplasmic protein disulfide isomerase I oxidized [periplasm]. DsbA protein reoxidation reaction aerobic, encoded by (PP_0127 and PP_0190) or (PP_0127 and PP_0809).
- ATP [cytosol] + H2O [cytosol] + Glycine [periplasm] → ADP [cytosol] + H [cytosol] + Phosphate [cytosol] + Glycine [cytosol]. glycine transport via ABC system, encoded by PP_1297 and PP_1299 and PP_1300 and PP_1298.
- Hexanoate n C60 [extracellular space] → Hexanoate n C60 [periplasm]. Hexanoate transport via diffusion extracellular to periplasm, encoded by PP_1689.
- ATP [cytosol] + H2O [cytosol] + Nitrate [periplasm] → ADP [cytosol] + H [cytosol] + Phosphate [cytosol] + Nitrate [cytosol]. NO3 transport via ABC system periplasm, encoded by (PP_0207 and PP_0209 and PP_0208) or (PP_3636 and PP_3637 and PP_3635).
- octanoate n C80 [extracellular space] → octanoate n C80 [periplasm]. Octanoate transport via diffusion extracellular to periplasm, encoded by PP_1689.
- Diphosphate [extracellular space] ⇌ Diphosphate [periplasm]. Diphosphate transporter periplasm, encoded by PP_0037.
- p_methyltoluene [periplasm] → p_methyltoluene [cytosol]. p methyltoluene passive diffusion, no gene assigned.
- Quinate [extracellular space] ⇌ Quinate [periplasm]. Quinate transport via diffusion extracellular to periplasm, encoded by PP_3570.
- Toluene [periplasm] → Toluene [cytosol]. Toluene transport via diffusion, no gene assigned.
- H [periplasm] + 4_Hydroxybenzoate [periplasm] ⇌ H [cytosol] + 4_Hydroxybenzoate [cytosol]. 4 hydroxy benzoate reversible transport via proton symport periplasm, encoded by PP_1376.
- ATP [cytosol] + H2O [cytosol] + Urea [periplasm] → ADP [cytosol] + H [cytosol] + Phosphate [cytosol] + Urea [cytosol]. Urea transport via ABC system periplasm, encoded by PP_4841 and PP_4842 and PP_4843 and PP_4844 and PP_4845.
- Terephthalate [extracellular space] ⇌ Terephthalate [periplasm]. Terephthalate transport via diffusion extracellular to periplasm, no gene assigned.
- H [periplasm] + Terephthalate [periplasm] → H [cytosol] + Terephthalate [cytosol]. Terephthalate transport in via proton symport periplasm, no gene assigned.
- Adipic acid [extracellular space] ⇌ Adipic acid [periplasm]. Adipate transport via diffusion extracellular to periplasm, no gene assigned.
- H [periplasm] + Adipic acid [periplasm] → H [cytosol] + Adipic acid [cytosol]. Adipate transport in via proton symport periplasm, no gene assigned.
- 1,4-butanediol [extracellular space] ⇌ 1,4-butanediol [periplasm]. 1,4-butanediol transport via diffusion extracellular to periplasm, no gene assigned.
- H [periplasm] + 1,4-butanediol [periplasm] → H [cytosol] + 1,4-butanediol [cytosol]. 1,4-butanediol transport in via proton symport periplasm, no gene assigned.
- 4,4'-Methylene diphenyl isocyanate [extracellular space] ⇌ 4,4'-Methylene diphenyl isocyanate [periplasm]. 4,4'-Methylene diphenyl isocyanate transport via diffusion extracellular to periplasm, no gene assigned.
- H [periplasm] + 4,4'-Methylene diphenyl isocyanate [periplasm] → H [cytosol] + 4,4'-Methylene diphenyl isocyanate [cytosol]. 4,4'-Methylene diphenyl isocyanate transport in via proton symport periplasm, no gene assigned.
- Cyanate [extracellular space] ⇌ Cyanate [periplasm]. Cyanate transport via diffusion extracellular to periplasm, no gene assigned.
- H [periplasm] + Cyanate [periplasm] → H [cytosol] + Cyanate [cytosol]. Cyanate transport in via proton symport periplasm, no gene assigned.

Genes: PP_1378, PP_1376, PP_0825, PP_0824, PP_0826, PP_0827, PP_5135, PP_5137, PP_5136, PP_1373, PP_4103, PP_2943, PP_s0001, PP_1689, PP_0127, PP_0190, PP_0809, PP_1297, PP_1299, PP_1300, PP_1298, PP_0113, PP_0114, PP_0112, PP_0219, PP_0220, PP_0221, PP_0207, PP_0209, PP_0208, PP_3636, PP_3637, PP_3635, PP_0037, PP_3570, PP_4841, PP_4842, PP_4843, PP_4844, PP_4845